Glycerolipid metabolism in Arabidopsis thaliana
Subsystem of AraGEM (desmondlun/MOST), a genome-scale metabolic model of Arabidopsis thaliana. It holds 14 reactions and 36 genes.

reaction | equation | compartment | EC | gene rule | PMID
xyloglucan fucosyltransferase, putative (FUT7) | 3-D-Glucosyl-1,2-diacylglycerol + UDP-glucose → Diglucosyl-diacylglycerol + UDP | cytosol | 2.4.1.- | CALS1 or AT1G11880 or AT1G14070 or FUT6 or EBS3 or EBS1 or FUT13 or AT1G78800 or FUT2 or CALS5 or FUT10 or FUT5 or LEW3 or AT2G44660 or GAUT9 or QUA1 or SQD2 or ALG10 or AT5G14850 or PNT1 or AT5G38460 | -
UDP-sulfoquinovose synthase / sulfite:UDP-glucose sulfotransferase / sulfolipid biosynthesis protein (SQD1) | UDP-glucose + HSO3- → UDP-6-sulfoquinovose + H2O_c | cytosol | 3.13.1.1 | SQD1 | -
aldehyde dehydrogenase, mitochondrial (ALDH3) | D-Glyceraldehyde + NAD+ + H2O_c ⇌ D-Glycerate_c + NADH + H+_c | cytosol | 1.2.1.3 | ALDH2B7 or ALDH7B4 or ALDH2B4 or ALDH3I1 | - Closed in the default model.
alcohol dehydrogenase, putative | Glycerol + NAD+ ⇌ D-Glyceraldehyde + NADH + H+_c | cytosol | 1.1.1.21, 1.1.1.72 | - | -
glycosyl hydrolase family 35 protein | 3-beta-D-Galactosyl-sn-glycerol + H2O_c → Galactose + Glycerol | cytosol | 3.2.1.23 | BGAL2 or AT3G54440 | -
glycerol kinase, putative | ATP_c + Glycerol → ADP_c + sn-Glycerol 3-phosphate | cytosol | 2.7.1.30 | NHO1 | -
glycerol-3-phosphate acyltransferase, chloroplast (ATS1) | sn-Glycerol 3-phosphate + Acyl-CoA → 1-Acyl-sn-glycerol 3-phosphate + CoA_c | cytosol | 2.3.1.15 | - | -
phospholipid/glycerol acyltransferase family protein | 1-Acyl-sn-glycerol 3-phosphate + Acyl-CoA → Phosphatidate + CoA_c | cytosol | 2.3.1.51 | ATS2 | -
phosphatidate phosphatase | Phosphatidate + H2O_c ⇌ 1,2-Diacyl-sn-glycerol + Orthophosphate_c | cytosol | 3.1.3.4 | - | -
diacylglycerol kinase (ATDGK1) | ATP_c + 1,2-Diacyl-sn-glycerol → ADP_c + Phosphatidate | cytosol | 2.7.1.107 | DGK1 or DGK2 | -
1,2-diacylglycerol 3-beta-galactosyltransferase, putative / monogalactosyldiacylglycerol synthase, putative / MGDG synthase, putative | UDP-D-galactose + 1,2-Diacyl-sn-glycerol → UDP + 1,2-Diacyl-3-beta-D-galactosyl-sn-glycerol | cytosol | 2.4.1.46 | MGDC or MGD1 or MGD2 | -
alpha-galactosidase, putative / melibiase, putative / alpha-D-galactoside galactohydrolase, putative | Digalactosyl-diacylglycerol + H2O_c → 1,2-Diacyl-3-beta-D-galactosyl-sn-glycerol + Galactose | cytosol | 3.2.1.22 | AT3G56310 | -
UDP-sulfoquinovose:DAG sulfoquinovosyltransferase (sulfolipid synthase) (SQD2) | UDP-6-sulfoquinovose + Diacylglycerol → Sulfoquinovosyldiacylglycerol + UDP | cytosol | 2.4.1.- | CALS1 or AT1G11880 or AT1G14070 or FUT6 or EBS3 or EBS1 or FUT13 or AT1G78800 or FUT2 or CALS5 or FUT10 or FUT5 or LEW3 or AT2G44660 or GAUT9 or QUA1 or SQD2 or ALG10 or AT5G14850 or PNT1 or AT5G38460 | -
glycerate kinase | ATP_p + D-Glycerate_p ⇌ ADP_p + 3-Phospho-D-glycerate_p | plastid | 2.7.1.31 | - | -